Organism: Bos taurus
Category: Metabolic

## Description
A triglyceride (TG, triacylglycerol, TAG, or triacylglyceride) is an ester derived from glycerol and three fatty acids. Triglycerides are the main constituents of body fat in humans and other animals, as well as vegetable fat. They are also present in the blood to enable the bidirectional transference of adipose fat and blood glucose from the liver, and are a major component of human skin oils (Wikipedia). De novo biosynthesis of triglycerides is also known as the phosphatidic acid pathway, and it is mainly associated with the liver and adipose tissue. All membrane-localized enzymes are coloured dark green in the image. First, dihydroxyacetone phosphate (or glycerone phosphate) from glycolysis is used by the cytosolic enzyme glycerol-3-phosphate dehydrogenase [NAD(+)] to synthesize sn-glycerol 3-phosphate. Second, the mitochondrial outer membrane enzyme glycerol-3-phosphate acyltransferase esterifies an acyl-group to the sn-1 position of sn-glycerol 3-phosphate to form 1-acyl-sn-glycerol 3-phosphate (lysophosphatidic acid or LPA). The next three steps are localized to the endoplasmic reticulum membrane. The enzyme 1-acyl-sn-glycerol-3-phosphate acyltransferase converts LPA into phosphatidic acid (1,2-diacyl-sn-glycerol 3-phosphate) by esterifying an acyl-group to the sn-2 position of the glycerol backbone. Next, magnesium-dependent phosphatidate phosphatase catalyzes the conversion of phosphatidic acid into diacylglycerol. Last, the enzyme diacylglycerol O-acyltransferase synthesizes triacylglycerol from diacylglycerol and a fatty acyl-CoA.

## Reactions and transport
1. NADH + Dihydroxyacetone phosphate + Hydrogen Ion => NAD + Glycerol 3-phosphate; catalyst: Glycerol-3-phosphate dehydrogenase [NAD(+)], cytoplasmic (GPD1)
2. Heneicosanoyl-CoA + Glycerol 3-phosphate => Coenzyme A + LPA(21:0/0:0); catalyst: Dihydroxyacetone phosphate acyltransferase (GNPAT)
3. Transport: LPA(21:0/0:0) [Mitochondrial Outer Membrane] => LPA(21:0/0:0) [Endoplasmic Reticulum Membrane]
4. LPA(21:0/0:0) + Palmityl-CoA => Coenzyme A + PA(21:0/16:0); catalyst: 1-acyl-sn-glycerol-3-phosphate acyltransferase alpha (AGPAT1)
5. Water + PA(21:0/16:0) => DG(21:0/16:0/0:0) + Phosphate; catalyst: Lipin 1 (LPIN1)
6. DG(21:0/16:0/0:0) + Decanoyl-CoA => Coenzyme A + TG(21:0/16:0/10:0); catalyst: Diacylglycerol O-acyltransferase 1 (DGAT1)

## Linked pathways
Glycolysis via Dihydroxyacetone phosphate

## Proteins
Glycerol-3-phosphate dehydrogenase [NAD(+)], cytoplasmic (GPD1, Q5EA88); Dihydroxyacetone phosphate acyltransferase (GNPAT, A4IF87); Lipin 1 (LPIN1, E1BPE8); Diacylglycerol O-acyltransferase 1 (DGAT1, Q8MK44); 1-acyl-sn-glycerol-3-phosphate acyltransferase alpha (AGPAT1, Q95JH2)

## Metabolites
Coenzyme A; DG(21:0/16:0/0:0); Decanoyl-CoA; Dihydroxyacetone phosphate; Glycerol 3-phosphate; Heneicosanoyl-CoA; Hydrogen Ion; LPA(21:0/0:0); NAD; NADH; PA(21:0/16:0); Palmityl-CoA; Phosphate; TG(21:0/16:0/10:0); Water

Pathway: De Novo Triacylglycerol Biosynthesis TG(21:0/16:0/10:0) (SMP0108350, PW109392)